Glycolysis/gluconeogenesis in Staphylococcus aureus M0513
Subsystem of AGORA2 Staphylococcus aureus M0513, a genome-scale metabolic model of Staphylococcus aureus M0513, version 2.01. It holds 33 reactions and 32 genes.

1. 6-phospho-beta-glucosidase (6PHBG), EC 3.2.1.86
   H2O + Salicin 6-phosphate → 2-(Hydroxymethyl)phenol + D-Glucose 6-phosphate  (cytosol)
   Genes: UIG_RS11260
   MetaNetX MNXR68225

2. alpha-D-Glucose 6-phosphate ketol-isomerase (G6PI), EC 5.3.1.9
   D-Glucose 6-phosphate ⇌ beta-D-glucose 6-phosphate  (cytosol)
   Genes: UIG_RS08120
   MetaNetX MNXR69084

3. beta-D-Glucose 6-phosphate ketol-isomerase (G6PI3), EC 5.3.1.9
   beta-D-glucose 6-phosphate ⇌ D-Fructose 6-phosphate  (cytosol)
   Genes: UIG_RS08120
   MetaNetX MNXR82946

4. Phosphofructokinase (PFK), EC 2.7.1.11
   ATP + D-Fructose 6-phosphate → ADP + D-Fructose 1,6-bisphosphate + H+  (cytosol)
   Genes: 1158534.3.2718_22.peg
   MetaNetX MNXR102507

5. Fructose-Bisphosphate Aldolase (FBA), EC 4.1.2.13
   D-Fructose 1,6-bisphosphate ⇌ Dihydroxyacetone phosphate + Glyceraldehyde 3-phosphate  (cytosol)
   Genes: 1158534.3.1800_4.peg or 1158534.3.2273_5.peg
   Rhea 14732; KEGG R01068; MetaNetX MNXR99459

6. Triose-Phosphate Isomerase (TPI), EC 5.3.1.1
   Dihydroxyacetone phosphate ⇌ Glyceraldehyde 3-phosphate  (cytosol)
   Genes: 1158534.3.892_45.peg
   KEGG R01015; MetaNetX MNXR104918

7. Glyceraldehyde-3-Phosphate Dehydrogenase (GAPD), EC 1.2.1.12, 1.2.1.59
   Glyceraldehyde 3-phosphate + NAD+ + phosphate ⇌ 3-Phospho-D-glyceroyl phosphate + H+ + NADH  (cytosol)
   Rhea 10303; KEGG R01061; MetaNetX MNXR100040

8. Acylphosphatase (ACYP), EC 3.6.1.7
   3-Phospho-D-glyceroyl phosphate + H2O → 3-Phospho-D-glycerate + H+ + phosphate  (cytosol)
   Genes: UIG_RS05770
   KEGG R01515; MetaNetX MNXR95410

9. Phosphoglycerate Kinase (PGK), EC 2.7.2.3
   3-Phospho-D-glycerate + ATP ⇌ 3-Phospho-D-glyceroyl phosphate + ADP  (cytosol)
   Genes: 1158534.3.893_30.peg
   Rhea 14804; KEGG R01512; MetaNetX MNXR102538

10. D-Glyceraldehyde-3-phosphate:NADP+ oxidoreductase(phosphorylating) (GAPD_NADP), EC 1.2.1.13, 1.2.1.59
   Glyceraldehyde 3-phosphate + NADP+ + phosphate ⇌ 3-Phospho-D-glyceroyl phosphate + H+ + NADPH  (cytosol)
   Genes: UIG_RS17665
   MetaNetX MNXR50925

11. Phosphoglycerate Mutase (PGM), EC 5.4.2.1, 5.4.2.11, 5.4.2.12
   D-Glycerate 2-phosphate ⇌ 3-Phospho-D-glycerate  (cytosol)
   Genes: 1158534.3.1979_33.peg or 1158534.3.891_34.peg
   Rhea 15904; KEGG R01518; MetaNetX MNXR102547

12. Fructose-Bisphosphatase (FBP), EC 3.1.3.11
   D-Fructose 1,6-bisphosphate + H2O → D-Fructose 6-phosphate + phosphate  (cytosol)
   Genes: 1158534.3.1889_9.peg
   MetaNetX MNXR99465

13. Glucose-6-Phosphate Isomerase (PGI), EC 5.3.1.9
   D-Glucose 6-phosphate ⇌ D-Fructose 6-phosphate  (cytosol)
   Genes: 1158534.3.798_27.peg
   MetaNetX MNXR102535

14. Phosphoglucomutase (PGMT), EC 5.4.2.2, 5.4.2.5, 5.4.2.8
   D-Glucose 1-phosphate ⇌ D-Glucose 6-phosphate  (cytosol)
   KEGG R08639; MetaNetX MNXR102548

15. Salicin 6 phosphate glucohydrolase (6PHBG2), EC 3.2.1.86
   H2O + Salicin 6-phosphate → 2-(Hydroxymethyl)phenol + beta-D-glucose 6-phosphate  (cytosol)
   Genes: UIG_RS11260
   MetaNetX MNXR54928

16. Arbutin 6-phosphate glucohydrolase (AB6PGH), EC 3.2.1.86
   Arbutin 6-phosphate + H2O → D-Glucose 6-phosphate + Hydroquinone  (cytosol)
   Genes: UIG_RS11260
   MetaNetX MNXR80352

17. Arbutin 6-phosphate glucohydrolase (AB6PGH2), EC 3.2.1.86
   Arbutin 6-phosphate + H2O → beta-D-glucose 6-phosphate + Hydroquinone  (cytosol)
   Genes: UIG_RS11260
   MetaNetX MNXR79708

18. alcohol dehydrogenase (ethanol) (ALCD2x), EC 1.1.1.1, 1.1.1.71
   Ethanol + NAD+ ⇌ Acetaldehyde + H+ + NADH  (cytosol)
   Genes: UIG_RS09575 or UIG_RS11800
   Rhea 25293; KEGG R00754; MetaNetX MNXR95725

19. Aldehyde Dehydrogenase (Acetaldehyde, NAD) (ALDD2x), EC 1.2.1.3, 1.2.1.5
   Acetaldehyde + H2O + NAD+ → Acetate + 2 H+ + NADH  (cytosol)
   Genes: UIG_RS16330 or UIG_RS15310
   Rhea 25297; KEGG R00710; MetaNetX MNXR95749

20. Acetyl Coenzyme A Synthetase (ACS), EC 6.2.1.1
   Acetate + ATP + CoA → Acetyl-CoA + AMP + Diphosphate  (cytosol)
   Genes: UIG_RS17450
   Rhea 23179; KEGG R00235; MetaNetX MNXR95413

21. pyruvate dehydrogenase (dihydrolipoamide) reversible (PDHbr), EC 2.3.1.12
   S-Acetyldihydrolipoamide + CoA ⇌ Acetyl-CoA + dihydrolipoamide  (cytosol)
   Genes: UIG_RS07405
   MetaNetX MNXR55828

22. pyruvate dehydrogenase (dihydrolipoamide dehydrogenase) (PDHc), EC 1.8.1.4
   dihydrolipoamide + NAD+ → H+ + lipoamide + NADH  (cytosol)
   Genes: UIG_RS04905 or UIG_RS07400 or UIG_RS09630
   MetaNetX MNXR55548

23. Thiamin diphosphate carboxylase (THMPPC)
   Acetaldehyde + Thiamine diphosphate ⇌ Hydroxy ethyl Thiamin diphosphate  (cytosol)
   Genes: UIG_RS11605
   MetaNetX MNXR73687

24. aldehyde dehydrogenase D glyceraldehyde NAD (ALDD8x)
   D-Glyceraldehyde + H2O + NAD+ → D-glycerate + 2 H+ + NADH  (cytosol)
   Genes: UIG_RS16330 or UIG_RS15310

25. 6-phospho-beta-glucosidase (BGLA1), EC 3.2.1.86
   6-Phospho-beta-D-glucosyl-(1,4)-D-glucose + H2O → D-Glucose 6-phosphate + D-glucose  (cytosol)
   Genes: UIG_RS11260
   MetaNetX MNXR93692

26. aldose 1-epimerase (glucose), reversible (GALM1r), EC 5.1.3.3
   beta D-glucose ⇌ D-glucose  (cytosol)
   Genes: UIG_RS14240
   MetaNetX MNXR93728

27. Hexokinase (D-Glucose:ATP) (HEX1), EC 2.7.1.1, 2.7.1.2
   ATP + D-glucose → ADP + D-Glucose 6-phosphate + H+  (cytosol)
   Genes: UIG_RS04770
   Rhea 17828; KEGG R00299; MetaNetX MNXR100612

28. Enolase (ENO), EC 4.2.1.11
   D-Glycerate 2-phosphate ⇌ H2O + Phosphoenolpyruvate  (cytosol)
   Genes: 1158534.3.890_3.peg
   Rhea 10167; KEGG R00658; MetaNetX MNXR97932

29. Pyruvate Kinase (PYK), EC 2.7.1.40
   ADP + H+ + Phosphoenolpyruvate → ATP + Pyruvate  (cytosol)
   Genes: 1158534.3.2719_36.peg
   Rhea 18160; KEGG R00200; MetaNetX MNXR103371

30. L-Lactate Dehydrogenase (LDH_L), EC 1.1.1.27
   L-lactate + NAD+ ⇌ H+ + NADH + Pyruvate  (cytosol)
   Genes: UIG_RS13015 or UIG_RS11385
   Rhea 23447; KEGG R00703; MetaNetX MNXR101040

31. fructose-1-phosphate kinase (FRUK), EC 2.7.1.56
   ATP + D-Fructose 1-phosphate → ADP + D-Fructose 1,6-bisphosphate + H+  (cytosol)
   Genes: UIG_RS14930 and UIG_RS08955
   MetaNetX MNXR2301

32. ATPD-glucose 6-phosphotransferase (HEXb), EC 2.7.1.1
   ATP + beta D-glucose → ADP + beta-D-glucose 6-phosphate + H+  (cytosol)
   Genes: UIG_RS04770
   MetaNetX MNXR5673

33. Phosphofructokinase (PFK_2), EC 2.7.1.11
   ATP + D-Tagatose 6-phosphate → ADP + H+ + D-Tagatose 1,6-biphosphate  (cytosol)
   Genes: (UIG_RS08955 and UIG_RS14930) or UIG_RS17615
   MetaNetX MNXR4173

Genes: UIG_RS11260, UIG_RS17450, UIG_RS05770, UIG_RS09575, UIG_RS11800, UIG_RS16330, UIG_RS15310, 1158534.3.890_3.peg, 1158534.3.1800_4.peg, 1158534.3.2273_5.peg, 1158534.3.1889_9.peg, UIG_RS14930, UIG_RS08955, UIG_RS08120, UIG_RS14240, UIG_RS17665, UIG_RS04770, UIG_RS13015, UIG_RS11385, UIG_RS07405, UIG_RS04905, UIG_RS07400, UIG_RS09630, 1158534.3.2718_22.peg, UIG_RS17615, 1158534.3.798_27.peg, 1158534.3.893_30.peg, 1158534.3.1979_33.peg, 1158534.3.891_34.peg, 1158534.3.2719_36.peg, UIG_RS11605, 1158534.3.892_45.peg